L-cysteine biosynthesis I in an organism or community that the file does not name
Subsystem of ecoli_k12_genome (kshitijtandon/fisabio-gapseq-workshop), a genome-scale metabolic model of an organism or community that the file does not name. It holds 6 reactions and 4 genes.

1. acetyl-CoA:L-serine O-acetyltransferase, EC 2.3.1.30
   Acetyl-CoA + L-Serine => CoA + O-Acetyl-L-serine  (cytosol)
   Genes: NP_418064.1

2. O3-acetyl-L-serine:hydrogen-sulfide 2-amino-2-carboxyethyltransferase, EC 2.5.1.47
   O-Acetyl-L-serine + H2S => Acetate + L-Cysteine  (cytosol)
   Genes: NP_416909.1 or NP_416916.1

3. O3-Acetyl-L-serine acetate-lyase (adding hydrogen sulfide), EC 2.5.1.47
   O-Acetyl-L-serine + H2S2O3 <=> H+ + Acetate + S-sulfocysteine  (cytosol)
   Genes: NP_416909.1 or NP_416916.1

4. cysteine synthase (Selenide), EC 2.5.1.47
   O-Acetyl-L-serine + Selenide <=> H+ + Acetate + L-Selenocysteine  (cytosol)
   Genes: NP_416909.1 or NP_416916.1

5. O3-Acetyl-L-serine acetate-lyase (adding hydrogen sulfide), EC 2.5.1.47
   O-Acetyl-L-serine + Selenide => H+ + Acetate + Selenocysteine  (cytosol)
   Genes: NP_416909.1 or NP_416916.1

6. O3-acetyl-L-serine:thiosulfate 2-amino-2-carboxyethyltransferase (reducing, L-cysteine-forming), EC 2.5.1.47
   O-Acetyl-L-serine + H2S2O3 + trdrd => H+ + Acetate + L-Cysteine + Sulfite + trdox  (cytosol)
   Genes: NP_416909.1 or NP_416916.1 or NP_418374.1